2378.0 (lanl/friendlyNets): ubiquinol-8 biosynthesis (eukaryotic)
Organism: Sporomusa ovata
3 reactions.
The model file names no subsystems; reactions are grouped by the subsystem or pathway that their identifiers have in BiGG, VMH, KEGG or MetaCyc, so a group may be only a fragment of its pathway.

1. RXN-9277 (rxn25474_c0), EC 1.14.13.-
   NADPH + O2 + H+ + 3-Octaprenyl-4-hydroxybenzoate → 3,4-dihydroxy-5-all-trans-octaprenylbenzoate + H2O + NADP  (cytosol)

2. 3-octaprenyl-4,5-dihydroxybenzoate methyltransferase (rxn22114_c0), EC 2.1.1.114
   S-Adenosyl-L-methionine + 3,4-dihydroxy-5-all-trans-octaprenylbenzoate → S-Adenosyl-homocysteine + H+ + 3-(3,7,11,15,19,23-octamethyltetracosa-2,6,10,14,18,22-hexaenyl) -4-hydroxy-5-methoxy-benzoic acid  (cytosol)

3. RXN-9283 (rxn25479_c0), EC 4.1.1.-
   3-(3,7,11,15,19,23-octamethyltetracosa-2,6,10,14,18,22-hexaenyl) -4-hydroxy-5-methoxy-benzoic acid + H+ → CO2 + 2-Octaprenyl-6-methoxyphenol  (cytosol)